Model Exported from COBRA Toolbox (emilpaulitz/PCM): lipid remodeling, cold stress
Organism: Arabidopsis thaliana
20 reactions and 1 gene.

1. galactolipase (DGL_h1), EC 3.1.1.26
   2 H2O, water [chloroplast] + [GL0501] MGDG(16:1(7Z)/16:1(7Z)) [chloroplastMembrane] => 2 H+, proton [chloroplast] + 3-beta-D-Galactosyl-sn-glycerol [chloroplast] + 2 [FA0101] FA 16:1(7Z) [chloroplastMembrane]
   Genes: EPI10_017773

2. galactolipase (DGL_h10), EC 3.1.1.26
   2 H2O, water [chloroplast] + [GL0501] MGDG(18:3(9Z,12Z,15Z)/16:2(7Z,10Z)), prokaryotic [chloroplastMembrane] => 2 H+, proton [chloroplast] + 3-beta-D-Galactosyl-sn-glycerol [chloroplast] + [FA0101] FA 16:2(7Z,10Z) [chloroplastMembrane] + [FA0101] FA 18:3(9Z,12Z,15Z) [chloroplastMembrane]
   Genes: EPI10_017773

3. galactolipase (DGL_h11), EC 3.1.1.26
   2 H2O, water [chloroplast] + [GL0501] MGDG(18:3(9Z,12Z,15Z)/16:3(7Z,10Z,13Z)), prokaryotic [chloroplastMembrane] => 2 H+, proton [chloroplast] + 3-beta-D-Galactosyl-sn-glycerol [chloroplast] + [FA0101] FA 16:3(7Z,10Z,13Z) [chloroplastMembrane] + [FA0101] FA 18:3(9Z,12Z,15Z) [chloroplastMembrane]
   Genes: EPI10_017773

4. galactolipase (DGL_h12), EC 3.1.1.26
   2 H2O, water [chloroplast] + [GL0501] MGDG(18:2(9Z,12Z)/18:2(9Z,12Z)) [chloroplastMembrane] => 2 H+, proton [chloroplast] + 3-beta-D-Galactosyl-sn-glycerol [chloroplast] + 2 [FA0101] FA 18:2(9Z,12Z) [chloroplastMembrane]
   Genes: EPI10_017773

5. galactolipase (DGL_h13), EC 3.1.1.26
   2 H2O, water [chloroplast] + [GL0501] MGDG(18:2(9Z,12Z)_18:3(9Z,12Z,15Z)) [chloroplastMembrane] => 2 H+, proton [chloroplast] + 3-beta-D-Galactosyl-sn-glycerol [chloroplast] + [FA0101] FA 18:2(9Z,12Z) [chloroplastMembrane] + [FA0101] FA 18:3(9Z,12Z,15Z) [chloroplastMembrane]
   Genes: EPI10_017773

6. galactolipase (DGL_h14), EC 3.1.1.26
   2 H2O, water [chloroplast] + [GL0501] MGDG(18:3(9Z,12Z,15Z)/18:3(9Z,12Z,15Z)) [chloroplastMembrane] => 2 H+, proton [chloroplast] + 3-beta-D-Galactosyl-sn-glycerol [chloroplast] + 2 [FA0101] FA 18:3(9Z,12Z,15Z) [chloroplastMembrane]
   Genes: EPI10_017773

7. galactolipase (DGL_h2), EC 3.1.1.26
   2 H2O, water [chloroplast] + [GL0501] MGDG(16:1(7Z)/16:2(7Z,10Z)) [chloroplastMembrane] => 2 H+, proton [chloroplast] + 3-beta-D-Galactosyl-sn-glycerol [chloroplast] + [FA0101] FA 16:1(7Z) [chloroplastMembrane] + [FA0101] FA 16:2(7Z,10Z) [chloroplastMembrane]
   Genes: EPI10_017773

8. galactolipase (DGL_h3), EC 3.1.1.26
   2 H2O, water [chloroplast] + [GL0501] MGDG(16:2(7Z,10Z)/16:2(7Z,10Z)) [chloroplastMembrane] => 2 H+, proton [chloroplast] + 3-beta-D-Galactosyl-sn-glycerol [chloroplast] + 2 [FA0101] FA 16:2(7Z,10Z) [chloroplastMembrane]
   Genes: EPI10_017773

9. galactolipase (DGL_h4), EC 3.1.1.26
   2 H2O, water [chloroplast] + [GL0501] MGDG(16:2(7Z,10Z)/16:3(7Z,10Z,13Z)) [chloroplastMembrane] => 2 H+, proton [chloroplast] + 3-beta-D-Galactosyl-sn-glycerol [chloroplast] + [FA0101] FA 16:2(7Z,10Z) [chloroplastMembrane] + [FA0101] FA 16:3(7Z,10Z,13Z) [chloroplastMembrane]
   Genes: EPI10_017773

10. galactolipase (DGL_h5), EC 3.1.1.26
   2 H2O, water [chloroplast] + [GL0501] MGDG(18:1(9Z)/16:1(7Z)), prokaryotic [chloroplastMembrane] => 2 H+, proton [chloroplast] + 3-beta-D-Galactosyl-sn-glycerol [chloroplast] + [FA0101] FA 16:1(7Z) [chloroplastMembrane] + [FA0101] FA 18:1(9Z) [chloroplast]
   Genes: EPI10_017773

11. galactolipase (DGL_h6), EC 3.1.1.26
   2 H2O, water [chloroplast] + [GL0501] MGDG(18:2(9Z,12Z)/16:1(7Z)), prokaryotic [chloroplastMembrane] => 2 H+, proton [chloroplast] + 3-beta-D-Galactosyl-sn-glycerol [chloroplast] + [FA0101] FA 16:1(7Z) [chloroplastMembrane] + [FA0101] FA 18:2(9Z,12Z) [chloroplastMembrane]
   Genes: EPI10_017773

12. galactolipase (DGL_h7), EC 3.1.1.26
   2 H2O, water [chloroplast] + [GL0501] MGDG(18:1(9Z)/16:2(7Z,10Z)), prokaryotic [chloroplastMembrane] => 2 H+, proton [chloroplast] + 3-beta-D-Galactosyl-sn-glycerol [chloroplast] + [FA0101] FA 16:2(7Z,10Z) [chloroplastMembrane] + [FA0101] FA 18:1(9Z) [chloroplast]
   Genes: EPI10_017773

13. galactolipase (DGL_h8), EC 3.1.1.26
   2 H2O, water [chloroplast] + [GL0501] MGDG(18:2(9Z,12Z)/16:2(7Z,10Z)), prokaryotic [chloroplastMembrane] => 2 H+, proton [chloroplast] + 3-beta-D-Galactosyl-sn-glycerol [chloroplast] + [FA0101] FA 16:2(7Z,10Z) [chloroplastMembrane] + [FA0101] FA 18:2(9Z,12Z) [chloroplastMembrane]
   Genes: EPI10_017773

14. galactolipase (DGL_h9), EC 3.1.1.26
   2 H2O, water [chloroplast] + [GL0501] MGDG(18:2(9Z,12Z)/16:3(7Z,10Z,13Z)), prokaryotic [chloroplastMembrane] => 2 H+, proton [chloroplast] + 3-beta-D-Galactosyl-sn-glycerol [chloroplast] + [FA0101] FA 16:3(7Z,10Z,13Z) [chloroplastMembrane] + [FA0101] FA 18:2(9Z,12Z) [chloroplastMembrane]
   Genes: EPI10_017773

15. phytyl ester synthase (PES_pg1), EC 2.3.1.-
   [FA0706] 16:0-acp [Hexadecanoyl-[acyl-carrier-protein]] [chloroplast] + [GL0201] DG(16:0/16:0) [chloroplastMembrane] => holo-[acyl-carrier-protein] [chloroplast] + [GL0301] TG(16:0/16:0/16:0) [plastoglobuli]

16. phytyl ester synthase (PES_pg77), EC 2.3.1.-
   [FA0706] 18:0-acp [Stearoyl-(acyl-carrier-protein)] [chloroplast] + [GL0201] DG(16:0/16:0) [chloroplastMembrane] => holo-[acyl-carrier-protein] [chloroplast] + [GL0301] TG(16:0/16:0/18:0) [plastoglobuli]

17. galactolipid galactosyltransferase (SFR_h61), EC 2.4.1.184
   [GL0501] MGDG(18:2(9Z,12Z)_18:3(9Z,12Z,15Z)) + [GL0501] MGDG(18:1(9Z)/16:2(7Z,10Z)), prokaryotic => [GL0201] DG(18:2(9Z,12Z)_18:3(9Z,12Z,15Z)) + [GL0501] DGDG(18:1(9Z)/16:2(7Z,10Z)), prokaryotic  (chloroplastMembrane)

18. phytyl ester synthase (PES_pg113), EC 2.3.1.-
   [FA0706] 18:1(9Z)-acp [Oleoyl-(acyl-carrier-protein)] [chloroplast] + [GL0201] DG(18:2(9Z,12Z)_18:3(9Z,12Z,15Z)) [chloroplastMembrane] => holo-[acyl-carrier-protein] [chloroplast] + [GL0301] TG(18:1(9Z)_18:2(9Z,12Z)_18:3(9Z,12Z,15Z)) [plastoglobuli]

19. galactolipid galactosyltransferase (SFR_h69), EC 2.4.1.184
   [GL0501] MGDG(18:2(9Z,12Z)_18:3(9Z,12Z,15Z)) + [GL0501] MGDG(18:2(9Z,12Z)/16:3(7Z,10Z,13Z)), prokaryotic => [GL0501] DGDG(18:2(9Z,12Z)_18:3(9Z,12Z,15Z)) + [GL0201] DG(18:2(9Z,12Z)/16:3(7Z,10Z,13Z)), prokaryotic  (chloroplastMembrane)

20. phytyl ester synthase (PES_pg108), EC 2.3.1.-
   [FA0706] 18:1(9Z)-acp [Oleoyl-(acyl-carrier-protein)] [chloroplast] + [GL0201] DG(18:2(9Z,12Z)/16:3(7Z,10Z,13Z)), prokaryotic [chloroplastMembrane] => holo-[acyl-carrier-protein] [chloroplast] + [GL0301] TG(16:3(7Z,10Z,13Z)_18:1(9Z)_18:2(9Z,12Z)) [plastoglobuli]